Pathway: Lysine degradation - Vibrio cholerae O49 1154-74
KEGG pathway vcx00310
Organism: Vibrio cholerae O49 1154-74 (Prokaryotes > Bacteria > other Gammaproteobacteria > Vibrio)
Genes are placed on KEGG's reference pathway by orthology. The organism may not use every step.
Class: Metabolism > Amino acid metabolism

Reactions
5-Oxopentanoate <=> Glutarate. 5-Oxopentanoate + NAD+ + H2O <=> Glutarate + NADH + H+ (R02401, EC 1.2.1.20). Catalysed by succinate-semialdehyde dehydrogenase / glutarate-semialdehyde dehydrogenase: VAA049_1068.
(S)-2-Hydroxyglutarate => 2-Oxoglutarate. (S)-2-Hydroxyglutarate + Quinone <=> 2-Oxoglutarate + Hydroquinone (R12217, EC 1.1.5.13). Catalysed by (S)-2-hydroxyglutarate dehydrogenase: VAA049_1766.
Crotonoyl-CoA => (S)-3-Hydroxybutanoyl-CoA. (S)-3-Hydroxybutanoyl-CoA <=> Crotonoyl-CoA + H2O (R03026, EC 4.2.1.17). Catalysed by 3-hydroxyacyl-CoA dehydrogenase / enoyl-CoA hydratase / 3-hydroxybutyryl-CoA epimerase: fadJ (VAA049_2705); 3-hydroxyacyl-CoA dehydrogenase / enoyl-CoA hydratase / 3-hydroxybutyryl-CoA epimerase / enoyl-CoA isomerase: fadB (VAA049_3547).
(S)-3-Hydroxybutanoyl-CoA <=> Acetoacetyl-CoA. (S)-3-Hydroxybutanoyl-CoA + NAD+ <=> Acetoacetyl-CoA + NADH + H+ (R01975, EC 1.1.1.35). Catalysed by 3-hydroxyacyl-CoA dehydrogenase / enoyl-CoA hydratase / 3-hydroxybutyryl-CoA epimerase: fadJ; 3-hydroxyacyl-CoA dehydrogenase / enoyl-CoA hydratase / 3-hydroxybutyryl-CoA epimerase / enoyl-CoA isomerase: fadB.
Acetoacetyl-CoA => Acetyl-CoA. 2 Acetyl-CoA <=> CoA + Acetoacetyl-CoA (R00238, EC 2.3.1.9). Catalysed by acetyl-CoA C-acetyltransferase: VAA049_2258.
L-Lysine <=> D-Lysine (R00460, EC 5.1.1.10). Catalysed by amino-acid racemase: alr (VAA049_1483).
(R)-2-Hydroxyglutarate <=> 2-Oxoglutarate (R13036, EC 1.1.-.-). Catalysed by (R)-2-hydroxyglutarate dehydrogenase: VAA049_2545.
[Dihydrolipoyllysine-residue succinyltransferase] S-glutaryldihydrolipoyllysine => Glutaryl-CoA. Glutaryl-CoA + Enzyme N6-(dihydrolipoyl)lysine <=> CoA + [Dihydrolipoyllysine-residue succinyltransferase] S-glutaryldihydrolipoyllysine (R02571, EC 2.3.1.61). Catalysed by 2-oxoglutarate dehydrogenase E2 component (dihydrolipoamide succinyltransferase): sucB (VAA049_795).
Enzyme N6-(dihydrolipoyl)lysine => Enzyme N6-(lipoyl)lysine. Enzyme N6-(dihydrolipoyl)lysine + NAD+ <=> Enzyme N6-(lipoyl)lysine + NADH + H+ (R07618, EC 1.8.1.4). Catalysed by dihydrolipoyl dehydrogenase: VAA049_260, lpdA (VAA049_483).
L-Lysine => Cadaverine. L-Lysine <=> Cadaverine + CO2 (R00462, EC 4.1.1.18). Catalysed by lysine decarboxylase: VAA049_3416.
